Isoquinoline alkaloid biosynthesis/Biosynthesis of alkaloids derived from shikimate pathway in Arabidopsis thaliana
Subsystem of ArabidopsisJuvenileLeafModel (emilpaulitz/PCM), a genome-scale metabolic model of Arabidopsis thaliana. It holds 4 reactions.

- dopamine + (4-hydroxyphenyl)acetaldehyde <=> H2O + (S)-norcoclaurine in the peroxisome. (S)-norcoclaurine synthase (EC 4.2.1.78), no gene assigned.
- S-adenosyl-L-methionine + (S)-norcoclaurine <=> S-adenosyl-L-homocysteine + H+ + (S)-coclaurine in the peroxisome. (R,S)-norcoclaurine 6-O-methyltransferase (EC 2.1.1.128), no gene assigned.
- dopamine + (4-hydroxyphenyl)acetaldehyde <=> (S)-norcoclaurine + H2O in the cytoplasm. (S)-norcoclaurine synthase (EC 4.2.1.78), no gene assigned.
- (S)-norcoclaurine + S-adenosyl-L-methionine <=> S-adenosyl-L-homocysteine + (S)-coclaurine + H+ in the cytoplasm. (R,S)-norcoclaurine 6-O-methyltransferase (EC 2.1.1.128), no gene assigned.